A KEGG organism pathway
Organism: Bacillus sp. JS (Prokaryotes > Bacteria > Bacilli > Bacillus)
Genes are placed on KEGG's reference pathway by orthology. The organism may not use every step.

[Reaction sequence 1 (genes listed for only part of it)]
(1) Tetrahydrofolate <=> 5,10-Methylenetetrahydrofolate. 5,10-Methylenetetrahydrofolate + Glycine + H2O <=> Tetrahydrofolate + L-Serine (R00945, EC 2.1.2.1). Catalysed by glycine hydroxymethyltransferase: MY9_3771.
(2) 5,10-Methylenetetrahydrofolate <=> 5,10-Methenyltetrahydrofolate. 5,10-Methylenetetrahydrofolate + NADP+ <=> 5,10-Methenyltetrahydrofolate + NADPH (R01220, EC 1.5.1.5). Catalysed by methylenetetrahydrofolate dehydrogenase (NADP+) / methenyltetrahydrofolate cyclohydrolase: MY9_2453.
(3) 5,10-Methenyltetrahydrofolate <=> 10-Formyltetrahydrofolate. 5,10-Methenyltetrahydrofolate + H2O <=> 10-Formyltetrahydrofolate + H+ (R01655, EC 3.5.4.9). Catalysed by methylenetetrahydrofolate dehydrogenase (NADP+) / methenyltetrahydrofolate cyclohydrolase: MY9_2453.
(4) 10-Formyltetrahydrofolate <=> Tetrahydrofolate. Reaction R00943. No gene is listed for this step.

[Further reactions]
- 5-Methyltetrahydrofolate <=> Tetrahydrofolate. 5-Methyltetrahydrofolate + L-Homocysteine <=> Tetrahydrofolate + L-Methionine (R00946, EC 2.1.1.13). Catalysed by methionine synthase / methylenetetrahydrofolate reductase (NADH): MY9_1199.
- Tetrahydrofolate <=> 5,10-Methylenetetrahydrofolate. [Protein]-S8-aminomethyldihydrolipoyllysine + Tetrahydrofolate <=> Dihydrolipoylprotein + 5,10-Methylenetetrahydrofolate + Ammonia (R04125, EC 2.1.2.10). Catalysed by glycine cleavage system T protein (aminomethyltransferase): MY9_2479.
- 5,10-Methylenetetrahydrofolate <=> Dihydrofolate. dUMP + 5,10-Methylenetetrahydrofolate <=> Dihydrofolate + dTMP (R02101, EC 2.1.1.45). Catalysed by thymidylate synthase: MY9_1928.
- Dihydrofolate <=> Tetrahydrofolate. Tetrahydrofolate + NAD+ <=> Dihydrofolate + NADH + H+ (R00936, EC 1.5.1.3). Catalysed by dihydrofolate reductase: MY9_2185.
- Dihydrofolate <=> Tetrahydrofolate. Tetrahydrofolate + NADP+ <=> Dihydrofolate + NADPH + H+ (R00939, EC 1.5.1.3). Catalysed by dihydrofolate reductase: MY9_2185.
- 5,10-Methylenetetrahydrofolate => 5-Methyltetrahydrofolate. 5-Methyltetrahydrofolate + NAD+ <=> 5,10-Methylenetetrahydrofolate + NADH + H+ (R07168, EC 1.5.1.54). Catalysed by methionine synthase / methylenetetrahydrofolate reductase (NADH): MY9_1199.
- 5,10-Methenyltetrahydrofolate => Folinic acid. Folinic acid <=> 5,10-Methenyltetrahydrofolate + H2O (R02300, EC 2.1.2.10). Catalysed by glycine cleavage system T protein (aminomethyltransferase): MY9_2479.
- Folinic acid => 5,10-Methenyltetrahydrofolate. ATP + Folinic acid + H+ <=> ADP + Orthophosphate + 5,10-Methenyltetrahydrofolate (R02301, EC 6.3.3.2). Catalysed by 5-formyltetrahydrofolate cyclo-ligase: MY9_2513.
- 5,10-Methenyltetrahydrofolate => Tetrahydrofolate. 5'-Phosphoribosylglycinamide + 5,10-Methenyltetrahydrofolate + H2O <=> 5'-Phosphoribosyl-N-formylglycinamide + Tetrahydrofolate (R04326, EC 2.1.2.2). Catalysed by phosphoribosylglycinamide formyltransferase 1: MY9_0726.
- 10-Formyltetrahydrofolate => Tetrahydrofolate. 10-Formyltetrahydrofolate + H2O <=> Formate + Tetrahydrofolate (R00944, EC 3.5.1.10). Catalysed by formyltetrahydrofolate deformylase: MY9_1436.
- 10-Formyltetrahydrofolate => Tetrahydrofolate. L-Methionyl-tRNA + 10-Formyltetrahydrofolate <=> Tetrahydrofolate + N-Formylmethionyl-tRNA (R03940, EC 2.1.2.9). Catalysed by methionyl-tRNA formyltransferase: MY9_1719.
- 10-Formyltetrahydrofolate <=> Tetrahydrofolate. 10-Formyltetrahydrofolate + 5'-Phosphoribosylglycinamide <=> Tetrahydrofolate + 5'-Phosphoribosyl-N-formylglycinamide (R04325, EC 2.1.2.2). Catalysed by phosphoribosylglycinamide formyltransferase 1: MY9_0726.
- 10-Formyltetrahydrofolate <=> Tetrahydrofolate. 10-Formyltetrahydrofolate + 1-(5'-Phosphoribosyl)-5-amino-4-imidazolecarboxamide <=> Tetrahydrofolate + 1-(5'-Phosphoribosyl)-5-formamido-4-imidazolecarboxamide (R04560, EC 2.1.2.3). Catalysed by phosphoribosylaminoimidazolecarboxamide formyltransferase / IMP cyclohydrolase: MY9_0727.
- Folate => Tetrahydrofolate. Tetrahydrofolate + 2 NAD+ <=> Folate + 2 NADH + 2 H+ (R00937, EC 1.5.1.3). Catalysed by dihydrofolate reductase: MY9_2185.
- Folate => Tetrahydrofolate. Tetrahydrofolate + 2 NADP+ <=> Folate + 2 NADPH + 2 H+ (R00940, EC 1.5.1.3). Catalysed by dihydrofolate reductase: MY9_2185.
- Folate <=> Dihydrofolate. Dihydrofolate + NAD+ <=> Folate + NADH + H+ (R02235, EC 1.5.1.3). Catalysed by dihydrofolate reductase: MY9_2185.
- Folate <=> Dihydrofolate. Dihydrofolate + NADP+ <=> Folate + NADPH + H+ (R02236, EC 1.5.1.3). Catalysed by dihydrofolate reductase: MY9_2185.

Name of this pathway: One carbon pool by folate - Bacillus sp. JS
KEGG pathway bjs00670
Class: Metabolism > Metabolism of cofactors and vitamins

[Modules complete in this genome]
- Tetrahydrofolate biosynthesis, GTP => THF (M00126)
- Betaine biosynthesis, choline => betaine (M00555)
- Glycine cleavage system (M00621)
